One subsystem of filtered-Reactions.tbl (DriesClose/Validation-PaRMMoSaHN), a genome-scale metabolic model of an organism or community that the file does not name: 5 reactions and 1 gene.

1. acyl-CoA oxidase (octadecanoyl-CoA), peroxisomal, EC 1.3.3.6
   H+ + O2 + strcoa => H2O2 + (2E)-Octadecenoyl-CoA  (cytosol)
   Genes: BPNJPA_01080

2. acyl-CoA oxidase (hexadecanoyl-CoA), peroxisomal, EC 1.3.3.6
   O2 + Palmitoyl-CoA => H2O2 + (2E)-Hexadecenoyl-CoA  (cytosol)
   Genes: BPNJPA_01080

3. acyl-CoA oxidase, EC 1.3.3.6
   O2 + Myristoyl-CoA => H2O2 + (2E)-Tetradecenoyl-CoA  (cytosol)
   Genes: BPNJPA_01080

4. acyl-CoA oxidase (dodecanoyl-CoA), peroxisomal, EC 1.3.3.6
   O2 + Lauroyl-CoA => H2O2 + (2E)-Dodecenoyl-CoA  (cytosol)
   Genes: BPNJPA_01080

5. acyl-CoA oxidase (decanoyl-CoA), peroxisomal, EC 1.3.3.6
   O2 + Decanoyl-CoA => H2O2 + (2E)-Decenoyl-CoA  (cytosol)
   Genes: BPNJPA_01080

Subsystem: 10-trans-heptadecenoyl-CoA degradation (reductase-dependent, yeast)